Benzoate degradation in Escherichia coli 2871950
Subsystem of AGORA2 Escherichia coli 2871950, a genome-scale metabolic model of Escherichia coli 2871950, version 2.01. It holds 3 reactions and 2 genes.

- Coenzyme A + 3-Oxoadipyl-CoA => Acetyl-CoA + Succinyl-CoA in the cytosol. 3-oxoadipyl-CoA thiolase (EC 2.3.1.174), no gene assigned.
- cis-1,2-dihydroxycyclohexa-3,5-diene-1-carboxylate + Nicotinamide adenine dinucleotide => Catechol + Carbon dioxide + proton + Nicotinamide adenine dinucleotide - reduced in the cytosol. 1,2-dihydrodihydroxybenzoate dehydrogenase (EC 1.3.1.25), encoded by WP_000347642.1.
- Benzoylformate + proton <=> Benzaldehyde + Carbon dioxide in the cytosol. benzoylformate carboxy-lyase, encoded by EC2871950_RS09920.

Genes: WP_000347642.1, EC2871950_RS09920